Blood group biosynthesis in Homo sapiens
Subsystem of blankName (saracardoso/Metabolic_Models), a genome-scale metabolic model of Homo sapiens. It holds 49 reactions and 16 genes.

- LacCer pool + UDP-N-acetylglucosamine => H+ + lc3Cer + UDP in the Golgi apparatus. MAR08275 (EC 2.4.1.206), encoded by B3GNT5.
- lc3Cer + UDP-galactose => H+ + lc4Cer + UDP in the Golgi apparatus. MAR08276 (EC 2.4.1.-), encoded by B3GALT5. Closed in the default model.
- GDP-L-fucose + lc4Cer => GDP + H+ + type I H glycolipid in the Golgi apparatus. MAR08262 (EC 2.4.1.69), encoded by FUT1 or FUT2. Closed in the default model.
- type I H glycolipid + UDP-N-acetyl-D-galactosamine => H+ + type I A glycolipid + UDP in the Golgi apparatus. MAR08263, encoded by ABO. Closed in the default model.
- GDP-L-fucose + type I A glycolipid => fucacgalfucgalacglcgalgluside heparan sulfate + GDP + H+ in the Golgi apparatus. MAR08264 (EC 2.4.1.65), encoded by FUT5 or FUT6 or FUT3. Closed in the default model.
- type I H glycolipid + UDP-galactose => H+ + type I B glycolipid + UDP in the Golgi apparatus. MAR08267 (EC 2.4.1.40), encoded by ABO. Closed in the default model.
- GDP-L-fucose + type I B glycolipid => fucgalfucgalacglcgalgluside heparan sulfate + GDP + H+ in the Golgi apparatus. MAR08268 (EC 2.4.1.65), encoded by FUT5 or FUT6 or FUT3. Closed in the default model.
- GDP-L-fucose + type I H glycolipid => GDP + glycolipid + H+ in the Golgi apparatus. MAR08271 (EC 2.4.1.65), encoded by FUT5 or FUT6 or FUT3. Closed in the default model.
- GDP-L-fucose + type I H glycolipid => GDP + H+ + Leb Glycolipid in the Golgi apparatus. Fucosyltransferase 3 (Galactoside 3 (4)-L-Fucosyltransferase, Lewis Blood Group Included) 1 (EC 2.4.1.65), encoded by FUT3. PMID 12424536, 12493760, 1977660. Closed in the default model.
- CMP-N-acetylneuraminate + lc4Cer => acngalacglcgalgluside heparan sulfate + CMP + H+ in the Golgi apparatus. MAR08318 (EC 2.4.99.6), encoded by ST3GAL4 or ST3GAL3. Closed in the default model.
- acngalacglcgalgluside heparan sulfate + GDP-L-fucose => GDP + H+ + IV3Neu5Ac,III4Fuc-Lc4Cer in the Golgi apparatus. MAR08319, encoded by FUT3. Closed in the default model.
- lc3Cer + UDP-galactose => H+ + lactoneotetraosylceramide + UDP in the Golgi apparatus. MAR08277 (EC 2.4.1.-), encoded by B3GNT3.
- lactoneotetraosylceramide + UDP-N-acetylglucosamine => H+ + nLc5Cer + UDP in the Golgi apparatus. MAR08278 (EC 2.4.1.-), encoded by B3GNT2.
- nLc5Cer [Golgi apparatus] + UDP-galactose [Golgi apparatus] => H+ [Golgi apparatus] + nLc6Cer [cytosol] + UDP [Golgi apparatus]. MAR08279 (EC 2.4.1.-), encoded by B3GNT3. Closed in the default model.
- nLc5Cer + UDP-galactose => H+ + nLc6Cer + UDP in the Golgi apparatus. UDP-GlcNac:Betagal Beta-1, 3-N-Acetylglucosaminyltransferase 3, Golgi Apparatus, encoded by B3GNT3. PMID 10072769.
- GDP-L-fucose + nLc6Cer => GDP + H+ + VI2Fuc-nLc6 in the Golgi apparatus. MAR08291 (EC 2.4.1.69), encoded by FUT1 or FUT2. Closed in the default model.
- UDP-N-acetyl-D-galactosamine + VI2Fuc-nLc6 => acgalfucgalacglcgal14acglcgalgluside heparan sulfate + H+ + UDP in the Golgi apparatus. MAR08292 (EC 2.4.1.40), encoded by ABO. Closed in the default model.
- acgalfucgalacglcgal14acglcgalgluside heparan sulfate + UDP-galactose => galacgalfucgalacglcgal14acglcgalgluside heparan sulfate + H+ + UDP in the Golgi apparatus. MAR08293 (EC 2.4.1.-), encoded by B3GNT3. Closed in the default model.
- galacgalfucgalacglcgal14acglcgalgluside heparan sulfate + GDP-L-fucose => fucgalacgalfucgalacglcgal14acglcgalgluside heparan sulfate + GDP + H+ in the Golgi apparatus. MAR08294 (EC 2.4.1.69), encoded by FUT1 or FUT2. Closed in the default model.
- fucgalacgalfucgalacglcgal14acglcgalgluside heparan sulfate + UDP-N-acetyl-D-galactosamine => H+ + type IIIAb + UDP in the Golgi apparatus. MAR08295 (EC 2.4.1.40), encoded by ABO. Closed in the default model.
- UDP-galactose + VI2Fuc-nLc6 => galfucgalacglcgal14acglcgalgluside heparan sulfate + H+ + UDP in the Golgi apparatus. MAR08298 (EC 2.4.1.40), encoded by ABO. Closed in the default model.
- GDP-L-fucose + VI2Fuc-nLc6 => fucfucgalacglcgal14acglcgalgluside heparan sulfate + GDP + H+ in the Golgi apparatus. MAR08330 (EC 2.4.1.-), encoded by FUT9. Closed in the default model.
- fucfucgalacglcgal14acglcgalgluside heparan sulfate + GDP-L-fucose => fucfucfucgalacglcgal14acglcgalgluside heparan sulfate + GDP + H+ in the Golgi apparatus. MAR08331 (EC 2.4.1.-), encoded by FUT9. Closed in the default model.
- nLc6Cer + UDP-N-acetylglucosamine => H+ + nLc7Cer + UDP in the Golgi apparatus. MAR08305, encoded by B3GNT2.
- nLc7Cer + UDP-galactose => H+ + nLc8Cer + UDP in the Golgi apparatus. MAR08306 (EC 2.4.1.-), encoded by B3GNT3.
- GDP-L-fucose + nLc8Cer => fucgalacglc13galacglcgal14acglcgalgluside heparan sulfate + GDP + H+ in the Golgi apparatus. MAR08307 (EC 2.4.1.-), encoded by FUT9.
- fucgalacglc13galacglcgal14acglcgalgluside heparan sulfate + GDP-L-fucose => fucfucgalacglc13galacglcgal14acglcgalgluside heparan sulfate + GDP + H+ in the Golgi apparatus. MAR08308 (EC 2.4.1.-), encoded by FUT9.
- fucfucgalacglc13galacglcgal14acglcgalgluside heparan sulfate + GDP-L-fucose => fucfucfucgalacglc13galacglcgal14acglcgalgluside heparan sulfate + GDP + H+ in the Golgi apparatus. MAR08309 (EC 2.4.1.-), encoded by FUT9.
- nLc6Cer + UDP-N-acetylglucosamine => G00077 + H+ + UDP in the Golgi apparatus. MAR08316 (EC 2.4.1.150), encoded by GCNT2. Closed in the default model.
- G00077 [Golgi apparatus] + UDP-galactose [Golgi apparatus] => H+ [cytosol] + iso-nLc8Cer [cytosol] + UDP [Golgi apparatus]. MAR08317 (EC 2.4.1.-), encoded by B3GNT3. Closed in the default model.
- G00077 + UDP-galactose => H+ + UDP + I-Antigen in the Golgi apparatus. UDP-GlcNac:Betagal Beta-1, 3-N-Acetylglucosaminyltransferase 3, Golgi Apparatus, encoded by B3GNT3. PMID 10072769. Closed in the default model.
- 2 GDP-L-fucose + I-Antigen => fucfucgalacglcgalacglcgal14acglcgalgluside heparan sulfate + 2 GDP + 2 H+ in the Golgi apparatus. Galactoside 2-Alpha-L-Fucosyltransferase 1 (EC 2.4.1.69), encoded by FUT1. PMID 2118655. Closed in the default model.
- fucfucgalacglcgalacglcgal14acglcgalgluside heparan sulfate + 2 UDP-galactose => galgalfucfucgalacglcgalacglcgal14acglcgalgluside heparan sulfate + 2 H+ + 2 UDP in the Golgi apparatus. MAR08302 (EC 2.4.1.40), encoded by ABO. Closed in the default model.
- GDP-L-fucose + nLc6Cer => GDP + H+ + V3Fuc-nLc6Cer in the Golgi apparatus. MAR08332 (EC 2.4.1.-), encoded by FUT9. Closed in the default model.
- GDP-L-fucose + V3Fuc-nLc6Cer => fucfuc132galacglcgal14acglcgalgluside heparan sulfate + GDP + H+ in the Golgi apparatus. MAR08333 (EC 2.4.1.-), encoded by FUT9. Closed in the default model.
- GDP-L-fucose + nLc6Cer => GDP + H+ + III3Fuc-nLc6Cer in the Golgi apparatus. MAR08334 (EC 2.4.1.-), encoded by FUT9. Closed in the default model.
- CMP-N-acetylneuraminate + nLc6Cer => CMP + H+ + VI3NeuAc-nLc6Cer in the Golgi apparatus. MAR08337 (EC 2.4.99.10), encoded by ST3GAL6. Closed in the default model.
- GDP-L-fucose + lactoneotetraosylceramide => GDP + H+ + type II H glycolipid in the Golgi apparatus. MAR08280 (EC 2.4.1.69), encoded by FUT1 or FUT2. Closed in the default model.
- type II H glycolipid + UDP-galactose => galfuc12gal14acglcgalgluside heparan sulfate + H+ + UDP in the Golgi apparatus. MAR08281 (EC 2.4.1.40), encoded by ABO. Closed in the default model.
- type II H glycolipid + UDP-N-acetyl-D-galactosamine => acgalfuc12gal14acglcgalgluside heparan sulfate + H+ + UDP in the Golgi apparatus. MAR08284 (EC 2.4.1.40), encoded by ABO. Closed in the default model.
- acgalfuc12gal14acglcgalgluside heparan sulfate + UDP-galactose => galacgalfuc12gal14acglcgalgluside heparan sulfate + H+ + UDP in the Golgi apparatus. MAR08285 (EC 2.4.1.-), encoded by B3GNT3. Closed in the default model.
- galacgalfuc12gal14acglcgalgluside heparan sulfate + GDP-L-fucose => GDP + H+ + type III H glycolipid in the Golgi apparatus. MAR08286 (EC 2.4.1.69), encoded by FUT1 or FUT2. Closed in the default model.
- type III H glycolipid + UDP-N-acetyl-D-galactosamine => H+ + type III A glycolipid + UDP in the Golgi apparatus. MAR08288 (EC 2.4.1.40), encoded by ABO. Closed in the default model.
- GDP-L-fucose + type II H glycolipid => GDP + glycolipid + H+ in the Golgi apparatus. MAR08287 (EC 2.4.1.-), encoded by FUT9. Closed in the default model.
- GDP-L-fucose + type II H glycolipid => GDP + H+ + Ley Glycolipid in the Golgi apparatus. Alpha- (1, 3)-Fucosyltransferase (EC 2.4.1.152), encoded by FUT9. PMID 10386598. Closed in the default model.
- GDP-L-fucose + lactoneotetraosylceramide => GDP + H+ + lacto-N-fucopentaosyl-III-ceramide in the Golgi apparatus. MAR08322 (EC 2.4.1.-), encoded by FUT9. Closed in the default model.
- CMP-N-acetylneuraminate + lactoneotetraosylceramide => CMP + H+ + sialyl-3-paragloboside in the Golgi apparatus. MAR08325 (EC 2.4.99.10), encoded by ST3GAL6. Closed in the default model.
- GDP-L-fucose + sialyl-3-paragloboside => GDP + H+ + IV3NeuAc,III3Fuc-nLc4Cer in the Golgi apparatus. MAR08326 (EC 2.4.1.-), encoded by FUT9. Closed in the default model.
- CMP-N-acetylneuraminate + sialyl-3-paragloboside => 3,8-LD1 + CMP + H+ in the Golgi apparatus. MAR08327 (EC 2.4.99.-), encoded by ST8SIA5. Closed in the default model.

Genes: FUT1, FUT2, ABO, FUT5, FUT6, FUT3, B3GNT5, B3GALT5, B3GNT3, B3GNT2, FUT9, GCNT2, ST3GAL4, ST3GAL3, ST3GAL6, ST8SIA5